MetaCyc:gluconeogenesis I in an organism or community that the file does not name
Subsystem of Model Exported from COBRA Toolbox (emilpaulitz/PCM), a genome-scale metabolic model of an organism or community that the file does not name. It holds 28 reactions and 14 genes.

reaction | equation | compartment | EC | gene rule | PMID
R00199: ATP:pyruvate,water phosphotransferase | H2O, water + Adenosine 5-triphosphate + Pyruvate => Adenosine 5-monophosphate + Orthophosphate + Phosphoenolpyruvate + 2 H+, proton | chloroplast | - | - | -
R00658_REV: 2-phospho-D-glycerate hydro-lyase (phosphoenolpyruvate-forming) (reversible) | H2O, water + Phosphoenolpyruvate => 2-Phosphoglycerate | chloroplast | 4.2.1.11 | ATYo_0_1G66420 | -
R00658: 2-phospho-D-glycerate hydro-lyase (phosphoenolpyruvate-forming) | 2-Phosphoglycerate => H2O, water + Phosphoenolpyruvate | chloroplast | 4.2.1.11 | ATYo_0_1G66420 | -
R00762: D-Fructose-1,6-bisphosphate 1-phosphohydrolase | H2O, water + Fructose 1,6-bisphosphate => Orthophosphate + 2 H+, proton + D-Fructose 6-phosphate | chloroplast | 3.1.3.11 | ATYo_0_3G49160 | -
R00342_REV: (S)-malate:NAD+ oxidoreductase (reversible) | NADH + Oxaloacetate + H+, proton => Malate + NAD+ | chloroplast | 1.1.1.37 | ATYo_0_3G42890 | -
R00342: (S)-malate:NAD+ oxidoreductase | Malate + NAD+ => NADH + Oxaloacetate + H+, proton | chloroplast | 1.1.1.37 | ATYo_0_3G42890 | -
R01061_REV_EXP_1: D-glyceraldehyde-3-phosphate:NAD+ oxidoreductase (phosphorylating) (reversible) | NADH + H+, proton + 3-Phospho-D-glyceroyl phosphate => Orthophosphate + Glyceraldehyde 3-phosphate + NAD+ | chloroplast | 1.2.1.12 | ATYo_0_1G25310 | -
R01015: D-glyceraldehyde-3-phosphate aldose-ketose-isomerase | Glyceraldehyde 3-phosphate => glycerone phosphate | chloroplast | 5.3.1.1 | ATYo_0_2G20830 | -
R01015_REV: D-glyceraldehyde-3-phosphate aldose-ketose-isomerase (reversible) | glycerone phosphate => Glyceraldehyde 3-phosphate | chloroplast | 5.3.1.1 | ATYo_0_2G20830 | -
R01061_EXP_1: D-glyceraldehyde-3-phosphate:NAD+ oxidoreductase (phosphorylating) | Orthophosphate + Glyceraldehyde 3-phosphate + NAD+ => NADH + H+, proton + 3-Phospho-D-glyceroyl phosphate | chloroplast | 1.2.1.12 | ATYo_0_1G25310 | -
R01061_REV_EXP_2: D-glyceraldehyde-3-phosphate:NAD+ oxidoreductase (phosphorylating) (reversible) | NADH + H+, proton + 3-Phospho-D-glyceroyl phosphate => Orthophosphate + Glyceraldehyde 3-phosphate + NAD+ | chloroplast | 1.2.1.12 | ATYo_0_1G71650 | -
R01061_EXP_2: D-glyceraldehyde-3-phosphate:NAD+ oxidoreductase (phosphorylating) | Orthophosphate + Glyceraldehyde 3-phosphate + NAD+ => NADH + H+, proton + 3-Phospho-D-glyceroyl phosphate | chloroplast | 1.2.1.12 | ATYo_0_1G71650 | -
R01068_REV_EXP_1: D-fructose-1,6-bisphosphate D-glyceraldehyde-3-phosphate-lyase (glycerone-phosphate-forming) (reversible) | 4 H+, proton + glycerone phosphate + Glyceraldehyde 3-phosphate => Fructose 1,6-bisphosphate | chloroplast | 4.1.2.13 | ATYo_0_2G10100 | -
R01068_EXP_1: D-fructose-1,6-bisphosphate D-glyceraldehyde-3-phosphate-lyase (glycerone-phosphate-forming) | Fructose 1,6-bisphosphate => 4 H+, proton + glycerone phosphate + Glyceraldehyde 3-phosphate | chloroplast | 4.1.2.13 | ATYo_0_2G10100 | -
R01068_REV_EXP_2: D-fructose-1,6-bisphosphate D-glyceraldehyde-3-phosphate-lyase (glycerone-phosphate-forming) (reversible) | 4 H+, proton + glycerone phosphate + Glyceraldehyde 3-phosphate => Fructose 1,6-bisphosphate | chloroplast | 4.1.2.13 | ATYo_0_2G21000 | -
R01068_EXP_2: D-fructose-1,6-bisphosphate D-glyceraldehyde-3-phosphate-lyase (glycerone-phosphate-forming) | Fructose 1,6-bisphosphate => 4 H+, proton + glycerone phosphate + Glyceraldehyde 3-phosphate | chloroplast | 4.1.2.13 | ATYo_0_2G21000 | -
R01068_REV_EXP_3: D-fructose-1,6-bisphosphate D-glyceraldehyde-3-phosphate-lyase (glycerone-phosphate-forming) (reversible) | 4 H+, proton + glycerone phosphate + Glyceraldehyde 3-phosphate => Fructose 1,6-bisphosphate | chloroplast | 4.1.2.13 | ATYo_0_4G46330 | -
R01068_EXP_3: D-fructose-1,6-bisphosphate D-glyceraldehyde-3-phosphate-lyase (glycerone-phosphate-forming) | Fructose 1,6-bisphosphate => 4 H+, proton + glycerone phosphate + Glyceraldehyde 3-phosphate | chloroplast | 4.1.2.13 | ATYo_0_4G46330 | -
R01512_REV_EXP_1: ATP:3-phospho-D-glycerate 1-phosphotransferase (reversible) | Adenosine 5-diphosphate + 3-Phospho-D-glyceroyl phosphate => Adenosine 5-triphosphate + 3-Phosphoglycerate | chloroplast | 2.7.2.3 | ATYo_0_1G51650 | -
R01512_EXP_1: ATP:3-phospho-D-glycerate 1-phosphotransferase | Adenosine 5-triphosphate + 3-Phosphoglycerate => Adenosine 5-diphosphate + 3-Phospho-D-glyceroyl phosphate | chloroplast | 2.7.2.3 | ATYo_0_1G51650 | -
R01512_REV_EXP_2: ATP:3-phospho-D-glycerate 1-phosphotransferase (reversible) | Adenosine 5-diphosphate + 3-Phospho-D-glyceroyl phosphate => Adenosine 5-triphosphate + 3-Phosphoglycerate | chloroplast | 2.7.2.3 | ATYo_0_3G21610 | -
R01512_EXP_2: ATP:3-phospho-D-glycerate 1-phosphotransferase | Adenosine 5-triphosphate + 3-Phosphoglycerate => Adenosine 5-diphosphate + 3-Phospho-D-glyceroyl phosphate | chloroplast | 2.7.2.3 | ATYo_0_3G21610 | -
R01518_REV_EXP_1: D-phosphoglycerate 2,3-phosphomutase (reversible) | 3-Phosphoglycerate => 2-Phosphoglycerate | chloroplast | 5.4.2.11 | ATYo_0_1G30790 | -
R01518_EXP_1: D-phosphoglycerate 2,3-phosphomutase | 2-Phosphoglycerate => 3-Phosphoglycerate | chloroplast | 5.4.2.11 | ATYo_0_1G30790 | -
R01518_REV_EXP_2: D-phosphoglycerate 2,3-phosphomutase (reversible) | 3-Phosphoglycerate => 2-Phosphoglycerate | chloroplast | 5.4.2.11 | ATYo_0_1G70230 | -
R01518_EXP_2: D-phosphoglycerate 2,3-phosphomutase | 2-Phosphoglycerate => 3-Phosphoglycerate | chloroplast | 5.4.2.11 | ATYo_0_1G70230 | -
R02740_REV: alpha-D-Glucose 6-phosphate ketol-isomerase (reversible) | D-Fructose 6-phosphate => alpha-D-Glucose 6-phosphate | chloroplast | 5.3.1.9 | ATYo_0_4G31890 | -
R02740: alpha-D-Glucose 6-phosphate ketol-isomerase | alpha-D-Glucose 6-phosphate => D-Fructose 6-phosphate | chloroplast | 5.3.1.9 | ATYo_0_4G31890 | -